L-glutamate biosynthesis I in an organism or community that the file does not name
Subsystem of BF (cumbof/muODE), a genome-scale metabolic model of an organism or community that the file does not name. It holds 5 reactions and 5 genes.

1. L-Glutamine amidohydrolase (rxn00189_c0), EC 3.5.1.38, 3.5.1.1
   H2O + L-Glutamine => NH3 + L-Glutamate  (cytosol)
   Genes: CR626927_1_2823

2. L-Glutamate:NADP+ oxidoreductase (deaminating) (rxn00184_c0), EC 1.4.1.3
   H2O + NADP + L-Glutamate <=> H+ + NADPH + NH3 + 2-Oxoglutarate  (cytosol)
   Genes: CR626927_1_883 or CR626927_1_3347 or CR626927_1_3375

3. L-Asparagine amidohydrolase (rxn00342_c0), EC 3.5.1.38, 3.5.1.1
   H2O + L-Asparagine => NH3 + L-Aspartate  (cytosol)
   Genes: CR626927_1_2823

4. L-Aspartate ammonia-lyase (rxn00347_c0), EC 4.3.1.1
   L-Aspartate => NH3 + Fumarate  (cytosol)
   Genes: CR626927_1_2823 or CR626927_1_3962

5. D-Glutamine amidohydrolase (rxn01153_c0), EC 3.5.1.38, 3.5.1.1
   H2O + D-Glutamine => NH3 + D-Glutamate  (cytosol)
   Genes: CR626927_1_2823

Genes: CR626927_1_883, CR626927_1_3347, CR626927_1_3375, CR626927_1_2823, CR626927_1_3962